One subsystem of AGORA2 Staphylococcus capitis VCU116, a genome-scale metabolic model of Staphylococcus capitis VCU116, version 2.01: 21 reactions and 34 genes.

1. aconitase (half-reaction A, Citrate hydro-lyase), EC 4.2.1.3
   Citrate ⇌ cis-Aconitate + H2O  (cytosol)
   Genes: (SEVCU116_RS10615 or WP_002433671.1) and unknown gene

2. aconitase (half-reaction B, Isocitrate hydro-lyase), EC 4.2.1.3
   cis-Aconitate + H2O ⇌ Isocitrate  (cytosol)
   Genes: (SEVCU116_RS10615 or WP_002433671.1) and unknown gene

3. Isocitrate Dehydrogenase (NADP), EC 1.1.1.42
   Isocitrate + NADP+ → 2-Oxoglutarate + CO2 + NADPH  (cytosol)
   Genes: 904334.4.312_7.peg

4. 2-oxoglutarate synthase (rev), EC 1.2.7.3
   CO2 + Reduced ferredoxin + Succinyl-CoA ⇌ 2-Oxoglutarate + CoA + Oxidized ferredoxin + H+  (cytosol)
   Genes: 904334.4.2029_14.peg or 904334.4.2030_15.peg

5. 2-oxoglutarate dehydrogenase, EC 1.2.4.2
   2-Oxoglutarate + H+ + Thiamine diphosphate → 3-Carboxy-1-hydroxypropyl-ThPP + CO2  (cytosol)
   Genes: 904334.4.2155_12.peg or 904334.4.2156_11.peg

6. 3-Carboxy-1-hydroxypropyl-ThPP:lipoamide, EC 1.2.4.2
   3-Carboxy-1-hydroxypropyl-ThPP + lipoamide ⇌ S-Succinyldihydrolipoamide + Thiamine diphosphate  (cytosol)
   Genes: 904334.4.2155_12.peg or 904334.4.2156_11.peg

7. Oxaloacetate synthase, reversible, EC 2.3.3.1, 2.3.3.3, 4.1.3.7
   Citrate + CoA + H+ ⇌ Acetyl-CoA + H2O + Oxaloacetate  (cytosol)
   Genes: 904334.4.313.peg

8. Malate Dehydrogenase, EC 1.1.1.299, 1.1.1.37
   L-malate + NAD+ ⇌ H+ + NADH + Oxaloacetate  (cytosol)
   Genes: 904334.4.1137_38.peg

9. ITP oxaloacetate carboxy lyase adding ITP phosphoenolpyruvate forming, irreversible
   ITP(3-) + Oxaloacetate → CO2 + IDP(3-) + Phosphoenolpyruvate  (cytosol)
   Genes: SEVCU116_RS07350 or WP_002469874.1

10. phosphoenolpyruvate carboxykinase, EC 4.1.1.49
   ATP + Oxaloacetate → ADP + CO2 + Phosphoenolpyruvate  (cytosol)
   Genes: 904334.4.401_20.peg

11. succinate dehyrdogenase, EC 1.3.99.1
   FADH2 + Ubiquinone-8 ⇌ FAD + Ubiquinol-8  (cytosol)
   Genes: ((WP_002435075.1 or SEVCU116_RS09330) and SEVCU116_RS09325) or SEVCU116_RS09335

12. fumarate reductase, EC 1.3.99.1
   Fumarate + Ubiquinol-8 → Ubiquinone-8 + Succinate  (cytosol)

13. succinate dehydrogenase
   FAD + Succinate → FADH2 + Fumarate  (cytosol)
   Genes: SEVCU116_RS09335 and SEVCU116_RS09325 and (SEVCU116_RS09330 or WP_002435075.1)

14. Fumarase, EC 4.2.1.2
   Fumarate + H2O ⇌ L-malate  (cytosol)
   Genes: 904334.4.753_36.peg

15. (S)-Malate:FAD oxidoreductase, irreversible
   FAD + L-malate → FADH2 + Oxaloacetate  (cytosol)
   Genes: SEVCU116_RS02340 or WP_002432596.1 or SEVCU116_RS08405 or WP_002432748.1 or SEVCU116_RS00720 or WP_002436886.1 or WP_002434914.1 or SEVCU116_RS06680

16. Malate dehydrogenase (ubiquinone 8 as acceptor), EC 1.1.5.4
   L-malate + Ubiquinone-8 → Oxaloacetate + Ubiquinol-8  (cytosol)
   Genes: 904334.4.1298_40.peg or 904334.4.140_40.peg or 904334.4.1640_40.peg or 904334.4.465_40.peg

17. Malate dehydrogenase (menaquinone 8 as acceptor), EC 1.1.5.4
   L-malate + Menaquinone 8 → Menaquinol 8 + Oxaloacetate  (cytosol)
   Genes: 904334.4.1298_40.peg or 904334.4.140_40.peg or 904334.4.1640_40.peg or 904334.4.465_40.peg

18. succinate dehydrogenase (irreversible), EC 1.3.5.2
   Ubiquinone-8 + Succinate → Fumarate + Ubiquinol-8  (cytosol)
   Genes: 904334.4.1827_28.peg or 904334.4.1828_27.peg or 904334.4.1829_32.peg

19. succinate dehydrogenase (irreversible) (menaquinone8)
   Menaquinone 8 + Succinate → Fumarate + Menaquinol 8  (cytosol)
   Genes: 904334.4.1827_28.peg or 904334.4.1828_27.peg or 904334.4.1829_32.peg

20. succinyl-CoA synthetase (ADP-forming), EC 6.2.1.5
   ATP + CoA + Succinate ⇌ ADP + phosphate + Succinyl-CoA  (cytosol)
   Genes: 904334.4.1391_20.peg or 904334.4.1392_21.peg

21. succinyl-CoA:enzyme N6-(dihydrolipoyl)lysine S-succinyltransferase, irreversible
   dihydrolipoamide + Succinyl-CoA → S-Succinyldihydrolipoamide + CoA  (cytosol)
   Genes: 904334.4.2155_12.peg or 904334.4.2156_11.peg

Subsystem: Citric acid cycle